N-Glycan biosynthesis in The Consensus Genome-Scale Metabolic Model of Yeast
Subsystem of yHMPu5000034710_Kluyveromyces_dobzhanskii (Yeast-Species-GEMs, models), a genome-scale metabolic model of The Consensus Genome-Scale Metabolic Model of Yeast. It holds 3 reactions and 3 genes.

1. beta-1,4 mannosyltransferase (r_0228), EC 2.4.1.142
   GDP-alpha-D-mannose + N,N'-diacetylchitobiosyldiphosphodolichol -> beta-D-mannosyldiacetylchitobiosyldiphosphodolichol + GDP  (cytoplasm)
   Genes: ALG1 [A0A0A8L097_9SACH]

2. dolichol kinase (r_0360), EC 2.7.1.108
   CTP + dolichol -> CDP + dolichyl phosphate + H+  (cytoplasm)
   Genes: SEC59 [A0A0A8L6H5_9SACH]

3. dolichyl-phosphate D-mannosyltransferase (r_0361), EC 2.4.1.83
   dolichyl phosphate [cytoplasm] + GDP-alpha-D-mannose [cytoplasm] -> dolichyl D-mannosyl phosphate [endoplasmic reticulum] + GDP [cytoplasm]
   Genes: DPM1 [A0A0A8L212_9SACH]